Histidine metabolism in an organism or community that the file does not name
Subsystem of NP_bin_11_pep (JianfengLiu1/Biohydrogen_GEMs_iMeta), a genome-scale metabolic model of an organism or community that the file does not name. It holds 7 reactions and 1 gene.
The model file names no subsystems; reactions are grouped by the subsystem or pathway that their identifiers have in BiGG, VMH, KEGG or MetaCyc, so a group may be only a fragment of its pathway.

1. Phosphoribosylpyrophosphate synthetase, EC 2.7.6.1
   ATP + Alpha-D-Ribose 5-phosphate <-> AMP + H+ + 5-Phospho-alpha-D-ribose 1-diphosphate  (cytosol)
   Genes: NP_bin_11_GM000541

2. ATP phosphoribosyltransferase, EC 2.4.2.17
   ATP + 5-Phospho-alpha-D-ribose 1-diphosphate -> Diphosphate + 1-(5-Phosphoribosyl)-ATP  (cytosol)

3. Phosphoribosyl-ATP pyrophosphatase, EC 3.6.1.31
   1-(5-Phosphoribosyl)-ATP + H2O -> 1-(5-Phosphoribosyl)-AMP + H+ + Diphosphate  (cytosol)

4. Phosphoribosyl-AMP cyclohydrolase, EC 3.5.4.19
   H2O + 1-(5-Phosphoribosyl)-AMP -> 1-(5-Phosphoribosyl)-5-[(5-phosphoribosylamino)methylideneamino]imidazole-4-carboxamide  (cytosol)

5. 1-(5-phosphoribosyl)-5-[(5-phosphoribosylamino)methylideneamino)imidazole-4-carboxamide isomerase, EC 5.3.1.16
   1-(5-Phosphoribosyl)-5-[(5-phosphoribosylamino)methylideneamino]imidazole-4-carboxamide <-> 5-[(5-phospho-1-deoxyribulos-1-ylamino)methylideneamino]-1-(5-phosphoribosyl)imidazole-4-carboxamide  (cytosol)

6. Imidazoleglycerol-phosphate dehydratase, EC 4.2.1.19
   D-erythro-1-(Imidazol-4-yl)glycerol 3-phosphate -> 3-(Imidazol-4-yl)-2-oxopropyl phosphate + H2O  (cytosol)

7. Histidinol dehydrogenase, cytosol, EC 1.1.1.23
   H2O + L-Histidinol + 2 Nicotinamide adenine dinucleotide -> 4 H+ + L-Histidine + 2 Nicotinamide adenine dinucleotide - reduced  (cytosol)